Generic genome-scale metabolic model of Homo sapiens (QuantitativeBiology/ai-hackathon-humangem): Drug metabolism (part 1 of 4)
Organism: Homo sapiens
572 reactions and 54 genes.

reaction | equation | compartment | EC | gene rule | PMID
MAR12336: uptake of 1-OH-midazolam-glucuronide into hepatocytes | 1'-OH-midazolam-glucuronide [extracellular] <=> 1'-OH-midazolam-glucuronide [cytosol] | several | - | - | 17498391
MAR12883: 1HMDGLUCitr | 1'-OH-midazolam-glucuronide [endoplasmic reticulum] <=> 1'-OH-midazolam-glucuronide [cytosol] | several | - | - | -
MAR12371: enoyl-CoA hydratase | 2 CoA + 2 FAD + 2 H2O + 2 NAD+ + 3'-S-hydroxy-pravastatin-CoA => 2 acetyl-CoA + 2 FADH2 + 2 H+ + 2 NADH + O2 + 3'-S-hydroxy-pravastatin-tetranor-CoA | mitochondria | 1.3.99.-, 4.2.1.17, 1.1.1.211, 2.3.1.16 | ACADVL or HADHA or HADHB | 1680649
MAR12897: 3HPVSTETCOAitm | 3'-S-hydroxy-pravastatin-tetranor-CoA [mitochondria] <=> 3'-S-hydroxy-pravastatin-tetranor-CoA [cytosol] | several | - | - | -
MAR12898: 3HPVSTETCOAitx | 3'-S-hydroxy-pravastatin-tetranor-CoA [peroxisome] <=> 3'-S-hydroxy-pravastatin-tetranor-CoA [cytosol] | several | - | - | -
MAR12992: 3HPVSTEThc | H2O + 3'-S-hydroxy-pravastatin-tetranor-CoA => CoA + H+ + 3'-S-hydroxy-pravastatin-tetranor | cytosol | - | - | -
MAR12373: efflux of 3-S-hydroxy-pravastatin-tetranor into bile | ATP [cytosol] + H2O [cytosol] + 3'-S-hydroxy-pravastatin-tetranor [cytosol] => ADP [cytosol] + H+ [cytosol] + Pi [cytosol] + 3'-S-hydroxy-pravastatin-tetranor [extracellular] | several | - | ABCC2 or ABCB11 or ABCG2 | 16714062, 17177112 Closed in the default model.
MAR12374: exit of 3-S-hydroxy-pravastatin-tetranor into hepatic vein | 3'-S-hydroxy-pravastatin-tetranor [cytosol] <=> 3'-S-hydroxy-pravastatin-tetranor [extracellular] | several | - | - | 1680649, 11192473, 9804052, 16714062, 18563955
MAR12386: formation of 3-methoxy-acetaminophen in hepatocytes | SAM + 3-hydroxy-acetaminophen => H+ + SAH + 3-methoxy-acetaminophen | cytosol | - | - | 6705983, 3936286, 12418493
MAR12836: sulphation of 3-methoxy-acetaminophen in hepatocytes | PAPS + SAH + 3-methoxy-acetaminophen => PAP + SAM + sulphate-conjugate-3-methoxy-acetaminophen | cytosol | - | - | 1026559, 11215692
MAR13006: PAPitr | PAP [endoplasmic reticulum] <=> PAP [cytosol] | several | - | - | -
MAR12837: efflux of sulphate-conjugate-3-methoxy-acetaminophen into hepatic vein | ATP [cytosol] + H2O [cytosol] + sulphate-conjugate-3-methoxy-acetaminophen [cytosol] => ADP [cytosol] + H+ [cytosol] + Pi [cytosol] + sulphate-conjugate-3-methoxy-acetaminophen [extracellular] | several | - | - | 1026559, 11215692
MAR12901: 3MEACMPitr | 3-methoxy-acetaminophen [cytosol] <=> 3-methoxy-acetaminophen [endoplasmic reticulum] | several | - | - | -
MAR12728: glucuronidation of 3-methoxy-acetaminophen in hepatocytes | SAH + UDP-glucuronate + 3-methoxy-acetaminophen => SAM + UDP + glucuronide-conjugate of 3-methoxy-acetaminophen | endoplasmic reticulum | 2.4.1.17 | UGT1A6 or UGT1A9 or UGT1A1 | 1026559, 11215692
MAR12952: GLC3MEACPitr | glucuronide-conjugate of 3-methoxy-acetaminophen [cytosol] <=> glucuronide-conjugate of 3-methoxy-acetaminophen [endoplasmic reticulum] | several | - | - | -
MAR12388: efflux of 3-OH-acetaminophen into hepatic vein | ATP [cytosol] + H2O [cytosol] + 3-hydroxy-acetaminophen [cytosol] => ADP [cytosol] + H+ [cytosol] + Pi [cytosol] + 3-hydroxy-acetaminophen [extracellular] | several | - | - | 1026559, 11215692
MAR12409: cytochrome P450 (3-alpha-iso-pravastatin) | H+ + NADPH + O2 + 3-alpha-iso-pravastatin => H2O + NADP+ + 5,6-epoxy-3-alpha-iso-pravastatin | endoplasmic reticulum | 1.14.13.- | CYP3A4 | 9929499, 1680649, 9804052, 11192474 Closed in the default model.
MAR12909: 56EPPVSitr | 5,6-epoxy-3-alpha-iso-pravastatin [endoplasmic reticulum] <=> 5,6-epoxy-3-alpha-iso-pravastatin [cytosol] | several | - | - | -
MAR12410: efflux of 5,6-epoxy-3-alpha-iso-pravastatin into bile | ATP [cytosol] + H2O [cytosol] + 5,6-epoxy-3-alpha-iso-pravastatin [cytosol] => ADP [cytosol] + H+ [cytosol] + Pi [cytosol] + 5,6-epoxy-3-alpha-iso-pravastatin [extracellular] | several | - | ABCC2 or ABCB11 or ABCG2 | 16714062, 17177112 Closed in the default model.
MAR12411: exit of 5,6-epoxy-3-alpha-iso-pravastatin into hepatic vein | 5,6-epoxy-3-alpha-iso-pravastatin [cytosol] <=> 5,6-epoxy-3-alpha-iso-pravastatin [extracellular] | several | - | - | 1680649, 11192473, 9804052, 16714062, 18563955
MAR12413: excretion of 5-hydroxy-fluvastatin-glucuronide | 5-hydroxy-fluvastatin-glucuronide [cytosol] <=> 5-hydroxy-fluvastatin-glucuronide [extracellular] | several | - | - | 8104114, 11368292
MAR12425: conversion of 6-beta-carboxy simvastatin lactone to acid form | H2O + 6'-beta-carboxy-simvastatin-lactone form => H+ + 6'-beta-carboxy-simvastatin-acid form | cytosol | 3.1.1.2 | PON3 | 1976071, 9321523 Closed in the default model.
MAR12426: efflux of 6-beta-carboxy-simvastatin-acid form into bile | ATP [cytosol] + H2O [cytosol] + 6'-beta-carboxy-simvastatin-acid form [cytosol] => ADP [cytosol] + H+ [cytosol] + Pi [cytosol] + 6'-beta-carboxy-simvastatin-acid form [extracellular] | several | - | - | 19482594, 16321621, 15497697
MAR12433: uptake of 6-beta-hydroxy-lovastatin by hepatocytes | 6'-beta-hydroxy-lovastatin lactone form [extracellular] <=> 6'-beta-hydroxy-lovastatin lactone form [cytosol] | several | - | - | 16714062, 19785645
MAR12432: conversion of lactone form of 6-beta-hydroxy-lovastatin to acid form | H2O + 6'-beta-hydroxy-lovastatin lactone form => H+ + 6'-beta-hydroxy-lovastatin-acid form | cytosol | 3.1.1.2 | PON3 | 7905377 Closed in the default model.
MAR12753: acid catalyzed rearrangement of 6-beta-hydroxy-lovastatin-acid form | 6'-beta-hydroxy-lovastatin-acid form => 3'-hydroxy-iso-delta-4',5'-hydroxy acid form of lovastatin | cytosol | - | - | 7905377
MAR12754: release of 3-hydroxy-iso-delta-4,5-hydroxy acid form of lovastatin into bile | ATP [cytosol] + H2O [cytosol] + 3'-hydroxy-iso-delta-4',5'-hydroxy acid form of lovastatin [cytosol] => ADP [cytosol] + H+ [cytosol] + Pi [cytosol] + 3'-hydroxy-iso-delta-4',5'-hydroxy acid form of lovastatin [extracellular] | several | - | ABCB1 | - Closed in the default model.
MAR12916: 6HLVSTACIDitr | 6'-beta-hydroxy-lovastatin-acid form [endoplasmic reticulum] <=> 6'-beta-hydroxy-lovastatin-acid form [cytosol] | several | - | - | -
MAR12915: 6HLVSTitr | 6'-beta-hydroxy-lovastatin lactone form [endoplasmic reticulum] <=> 6'-beta-hydroxy-lovastatin lactone form [cytosol] | several | - | - | -
MAR12434: conversion of 6-beta-hydroxy-methyl simvastatin lactone to acid form | H2O + 6'-beta-hydroxy-methyl-simvastatin-lactone form => H+ + 6'-beta-hydroxy-methyl-simvastatin-acid form | cytosol | 3.1.1.2 | PON3 | 1976071, 9321523 Closed in the default model.
MAR12435: efflux of 6-beta-hydroxy-methyl-simvastatin-acid into bile | ATP [cytosol] + H2O [cytosol] + 6'-beta-hydroxy-methyl-simvastatin-acid form [cytosol] => ADP [cytosol] + H+ [cytosol] + Pi [cytosol] + 6'-beta-hydroxy-methyl-simvastatin-acid form [extracellular] | several | - | - | 19482594, 16321621, 15497697
MAR12442: uptake of 6-exomethylene-lovastatin by hepatocytes | 6'-exomethylene-lovastatin lactone form [extracellular] <=> 6'-exomethylene-lovastatin lactone form [cytosol] | several | - | - | 16714062, 19785645
MAR12440: conversion of lactone form of 6-exomethylene-lovastatin to acid form | H2O + 6'-exomethylene-lovastatin lactone form => H+ + 6'-exomethylene-lovastatin-acid form | cytosol | 3.1.1.2 | PON3 | 9929499, 15772423, 1929403 Closed in the default model.
MAR12441: release of 6-exomethylene-lovastatin-acid form into bile | ATP [cytosol] + H2O [cytosol] + 6'-exomethylene-lovastatin-acid form [cytosol] => ADP [cytosol] + H+ [cytosol] + Pi [cytosol] + 6'-exomethylene-lovastatin-acid form [extracellular] | several | - | ABCB1 | - Closed in the default model.
MAR12919: 6MELVACIDitr | 6'-exomethylene-lovastatin-acid form [endoplasmic reticulum] <=> 6'-exomethylene-lovastatin-acid form [cytosol] | several | - | - | -
MAR12920: 6MELVSTitr | 6'-exomethylene-lovastatin lactone form [endoplasmic reticulum] <=> 6'-exomethylene-lovastatin lactone form [cytosol] | several | - | - | -
MAR12445: excretion of 6-hydroxy-fluvastatin-glucuronide | 6-hydroxy-fluvastatin-glucuronide [cytosol] <=> 6-hydroxy-fluvastatin-glucuronide [extracellular] | several | - | - | 8104114, 11368292
MAR12447: efflux of 6-hydroxy-fluvastatin into bile for excretion into faeces | ATP [cytosol] + H2O [cytosol] + 6-hydroxy-fluvastatin [cytosol] => ADP [cytosol] + H+ [cytosol] + Pi [cytosol] + 6-hydroxy-fluvastatin [extracellular] | several | - | - | 16046661, 16026004, 11368292
MAR12457: cytochrome P450 (3-alpha-iso-pravastatin) | H+ + NADPH + O2 + 3-alpha-iso-pravastatin => H2O + NADP+ + 7-hydroxy-3-alpha-iso-pravastatin | endoplasmic reticulum | 1.14.13.- | CYP3A4 | 9929499, 1680649, 9804052, 11192474 Closed in the default model.
MAR12925: 7HPVSitr | 7-hydroxy-3-alpha-iso-pravastatin [endoplasmic reticulum] <=> 7-hydroxy-3-alpha-iso-pravastatin [cytosol] | several | - | - | -
MAR12458: efflux of 7-hydroxy-3-alpha-iso-pravastatin into bile | ATP [cytosol] + H2O [cytosol] + 7-hydroxy-3-alpha-iso-pravastatin [cytosol] => ADP [cytosol] + H+ [cytosol] + Pi [cytosol] + 7-hydroxy-3-alpha-iso-pravastatin [extracellular] | several | - | ABCC2 or ABCB11 or ABCG2 | 16714062, 17177112 Closed in the default model.
MAR12459: exit of 7-hydroxy-3-alpha-iso-pravastatin into hepatic vein | 7-hydroxy-3-alpha-iso-pravastatin [cytosol] <=> 7-hydroxy-3-alpha-iso-pravastatin [extracellular] | several | - | - | 1680649, 11192473, 9804052, 16714062, 18563955
MAR12460: uptake of allopurinol by the enterocytes | H+ [extracellular] + allopurinol [extracellular] => H+ [cytosol] + allopurinol [cytosol] | several | - | - | 17655371
MAR12472: oxidation of allopurinol to oxypurinol in hepatocytes | H2O + O2 + allopurinol => H2O2 + oxypurinol | cytosol | 1.17.3.2, 1.2.3.1 | AOX1 or XDH | 17655371 Closed in the default model.
MAR12802: conjugation of oxypurinol to oxypurinol-1-riboside | oxypurinol + udp-ribose => H+ + UDP + oxypurinol-1-riboside | cytosol | - | - | 17655371
MAR12804: release of oxypurinol-1-riboside into hepatic vein | oxypurinol-1-riboside [cytosol] <=> oxypurinol-1-riboside [extracellular] | several | - | - | 17655371
MAR12803: conjugation of oxypurinol to oxypurinol-7-riboside | oxypurinol + udp-ribose => H+ + UDP + oxypurinol-7-riboside | cytosol | - | - | 17655371
MAR12805: release of oxypurinol-7-riboside into hepatic vein | oxypurinol-7-riboside [cytosol] <=> oxypurinol-7-riboside [extracellular] | several | - | - | 17655371
MAR12807: release of oxypurinol into portal blood | H+ [cytosol] + oxypurinol [cytosol] <=> H+ [extracellular] + oxypurinol [extracellular] | several | - | - | 17655371
MAR12806: uptake of oxypurinol by hepatocytes | oxypurinol [extracellular] => oxypurinol [cytosol] | several | - | SLC22A7 | 17655371 Closed in the default model.
MAR12471: uptake of allopurinol by the enterocytes | Na+ [extracellular] + allopurinol [extracellular] => Na+ [cytosol] + allopurinol [cytosol] | several | - | SLC28A2 | 14625347, 17722647 Closed in the default model.
MAR12473: uptake of allopurinol by the hepatocytes | allopurinol [extracellular] => allopurinol [cytosol] | several | - | SLC22A7 | 17655371 Closed in the default model.
MAR12480: efflux of AM1Ac-cyclosporine into hepatic vein | AM1Ac (cyclosporine) [cytosol] <=> AM1Ac (cyclosporine) [extracellular] | several | - | - | 1788988, 8361996, 8595701, 3276417
MAR12496: efflux of AM1c-glucuronide into bile | ATP [cytosol] + H2O [cytosol] + AM1c-glucuronide (cyclosporine) [cytosol] => ADP [cytosol] + H+ [cytosol] + Pi [cytosol] + AM1c-glucuronide (cyclosporine) [extracellular] | several | - | - | 8361996, 8595701, 3276417, 1788988
MAR12526: release of S-carboxy ibuprofen glucuronide into hepatic vein | S-carboxy ibuprofen glucuronide [cytosol] <=> S-carboxy ibuprofen glucuronide [extracellular] | several | - | - | 9515184
MAR12561: hydrolysis of cerivastatin-M31 (lactone) to M23 | H2O + cerivastatin-M31 => H+ + cerivastatin-M23 | cytosol | - | - | 9172950, 11950779, 15801541
MAR12545: efflux of cerivastatin-M23 into bile | ATP [cytosol] + H2O [cytosol] + cerivastatin-M23 [cytosol] => ADP [cytosol] + H+ [cytosol] + Pi [cytosol] + cerivastatin-M23 [extracellular] | several | 7.6.2.2 | ABCG2 | - Closed in the default model.
MAR12546: exit of cerivastatin-M23 into hepatic vein | cerivastatin-M23 [cytosol] <=> cerivastatin-M23 [extracellular] | several | - | - | 10976657
MAR12563: exit of deoxy-fluvastatin-dinor into hepatic vein for excretion in urine | deoxy-fluvastatin-dinor [cytosol] <=> deoxy-fluvastatin-dinor [extracellular] | several | - | - | 8104114, 11368292
MAR12565: efflux of N-desisopropyl-fluvastatin into bile for excretion into faeces | ATP [cytosol] + H2O [cytosol] + N-desisopropyl-fluvastatin [cytosol] => ADP [cytosol] + H+ [cytosol] + Pi [cytosol] + N-desisopropyl-fluvastatin [extracellular] | several | - | - | 16046661, 16026004, 11368292
MAR12573: efflux of 31-O-Desmethyl,19-Hydroxy,37, 39-Epoxy-tacrolimus into bile | ATP [cytosol] + H2O [cytosol] + 31-O-Desmethyl,19-Hydroxy,37, 39-Epoxy-tacrolimus [cytosol] => ADP [cytosol] + H+ [cytosol] + Pi [cytosol] + 31-O-Desmethyl,19-Hydroxy,37, 39-Epoxy-tacrolimus [extracellular] | several | - | - | 10348790, 17965516, 12190331, 7534100
MAR12574: exit of 31-O-Desmethyl,19-Hydroxy,37, 39-Epoxy-tacrolimus into hepatic vein | 31-O-Desmethyl,19-Hydroxy,37, 39-Epoxy-tacrolimus [cytosol] => 31-O-Desmethyl,19-Hydroxy,37, 39-Epoxy-tacrolimus [extracellular] | several | - | - | 10348790, 17965516, 12190331, 7534100
MAR12722: excretion of des-isopropyl-dihydro-fluvastatin... | des-isopropyl-dihydro-fluvastatin-tetranor-glucuronide [cytosol] <=> des-isopropyl-dihydro-fluvastatin-tetranor-glucuronide [extracellular] | several | - | - | 8104114, 11368292
MAR12723: excretion of des-isopropyl-dihydro-fluvastatin-tetranor | des-isopropyl-dihydro-fluvastatin-tetranor [cytosol] <=> des-isopropyl-dihydro-fluvastatin-tetranor [extracellular] | several | - | - | 8104114, 11368292
MAR12729: efflux of glucuronide-conjugate of 3-methoxy-acetaminophen into hepatic vein | ATP [cytosol] + H2O [cytosol] + glucuronide-conjugate of 3-methoxy-acetaminophen [cytosol] => ADP [cytosol] + H+ [cytosol] + Pi [cytosol] + glucuronide-conjugate of 3-methoxy-acetaminophen [extracellular] | several | - | - | 1026559, 11215692
MAR12733: efflux of glucuronide-thiomethyl-acetaminophen conjugate into hepatic vein | ATP [cytosol] + H2O [cytosol] + glucuronide-thiomethyl-acetaminophen conjugate [cytosol] => ADP [cytosol] + H+ [cytosol] + Pi [cytosol] + glucuronide-thiomethyl-acetaminophen conjugate [extracellular] | several | - | - | 1026559, 11215692
MAR12742: uptake of ibuprofen-R into hepatocytes | urate [cytosol] + ibuprofen-R [extracellular] <=> urate [extracellular] + ibuprofen-R [cytosol] | several | - | - | 9918568, 21389119, 10462545, 18309312, 12883891
MAR12751: uptake of ibuprofen-S into hepatocytes | urate [cytosol] + ibuprofen-S [extracellular] <=> urate [extracellular] + ibuprofen-S [cytosol] | several | - | - | 9918568, 21389119, 10462545, 18309312, 12883891
MAR12750: biliary excretion of ibuprofen from hepatocytes | ATP [cytosol] + H2O [cytosol] + ibuprofen-S [cytosol] => ADP [cytosol] + H+ [cytosol] + Pi [cytosol] + ibuprofen-S [extracellular] | several | - | - | 20032540
MAR12752: passive diffusion of ibuprofen_S | ibuprofen-S [extracellular] <=> ibuprofen-S [cytosol] | several | - | - | 20726987
MAR12956: IBUP_Sitr | ibuprofen-S [cytosol] <=> ibuprofen-S [endoplasmic reticulum] | several | - | - | -
MAR12736: glucuronidation of ibuprofen in hepatocytes | UDP-glucuronate + ibuprofen-S => UDP + ibuprofen acyl glucuronide | endoplasmic reticulum | 2.4.1.17 | UGT2B7 or UGT1A9 or UGT1A3 | 21862693, 11154740, 10836148, 20926620
MAR12957: IBUPGLUCitr | ibuprofen acyl glucuronide [endoplasmic reticulum] <=> ibuprofen acyl glucuronide [cytosol] | several | - | - | -
MAR12734: uptake of ibuprofen acyl glucuronide into hepatocytes | ibuprofen acyl glucuronide [extracellular] <=> ibuprofen acyl glucuronide [cytosol] | several | - | - | -
MAR12735: release of iboprofen acyl glucuronides into the portal blood | ATP [cytosol] + H2O [cytosol] + ibuprofen acyl glucuronide [cytosol] => ADP [cytosol] + H+ [cytosol] + Pi [cytosol] + ibuprofen acyl glucuronide [extracellular] | several | - | - | 19889793
MAR12746: oxidation of S-ibuprofen to 1-hydroxy ibuprofen | H+ + NADPH + O2 + ibuprofen-S => 1-hydroxy S-ibuprofen + H2O + NADP+ | endoplasmic reticulum | 1.14.13.- | CYP2C9 | 12296989 Closed in the default model.
MAR12333: glucuronidation of 1-hydroxy ibuprofen | 1-hydroxy S-ibuprofen + UDP-glucuronate => 1-hydroxy S-ibuprofen-glucuronide + UDP | endoplasmic reticulum | 2.4.1.17 | UGT2B7 or UGT1A9 or UGT1A3 | 9515184
MAR12882: 1HIBUPGLUitr | 1-hydroxy S-ibuprofen-glucuronide [endoplasmic reticulum] <=> 1-hydroxy S-ibuprofen-glucuronide [cytosol] | several | - | - | -
MAR12332: release of 1-hydroxy S-ibuprofen-glucuronide into hepatic vein | 1-hydroxy S-ibuprofen-glucuronide [cytosol] <=> 1-hydroxy S-ibuprofen-glucuronide [extracellular] | several | - | - | 9515184
MAR12881: 1HIBUP_Sitr | 1-hydroxy S-ibuprofen [endoplasmic reticulum] <=> 1-hydroxy S-ibuprofen [cytosol] | several | - | - | -
MAR12334: release of 1-hydroxy-ibuprofen into hepatic vein | 1-hydroxy S-ibuprofen [cytosol] <=> 1-hydroxy S-ibuprofen [extracellular] | several | - | - | 9515184
MAR12747: oxidation of S-ibuprofen to 2-hydroxy-ibuprofen in heaptocytes | H+ + NADPH + O2 + ibuprofen-S => H2O + NADP+ + 2-hydroxy-S-ibuprofen | endoplasmic reticulum | 1.14.13.-, 1.14.14.1 | CYP2C9 or CYP2C8 or CYP3A4 or CYP2C19 | 9296349, 12296989, 18787056 Closed in the default model.
MAR12355: glucuronidation of S-2-hydroxy ibuprofen | UDP-glucuronate + 2-hydroxy-S-ibuprofen => UDP + 2-hydroxy S-ibuprofen-glucuronide | endoplasmic reticulum | 2.4.1.17 | UGT2B7 or UGT1A9 or UGT1A3 | 9515184
MAR12888: 2HIBUPGLUC_Sitr | 2-hydroxy S-ibuprofen-glucuronide [endoplasmic reticulum] <=> 2-hydroxy S-ibuprofen-glucuronide [cytosol] | several | - | - | -
MAR12353: release of 2-hydroxy S-ibuprofen-glucuronide into hepatic vein | 2-hydroxy S-ibuprofen-glucuronide [cytosol] <=> 2-hydroxy S-ibuprofen-glucuronide [extracellular] | several | - | - | 9515184
MAR12887: 2HIBUP_Sitr | 2-hydroxy-S-ibuprofen [endoplasmic reticulum] <=> 2-hydroxy-S-ibuprofen [cytosol] | several | - | - | -
MAR12356: release of S-2-hydroxy-ibuprofen into hepatic vein | 2-hydroxy-S-ibuprofen [cytosol] <=> 2-hydroxy-S-ibuprofen [extracellular] | several | - | - | 9515184
MAR12748: oxidation of S-ibuprofen to 3-hydroxy-ibuprofen in heaptocytes | H+ + NADPH + O2 + ibuprofen-S => H2O + NADP+ + 3-hydroxy S-ibuprofen | endoplasmic reticulum | 1.14.13.-, 1.14.14.1 | CYP2C9 or CYP2C8 or CYP3A4 or CYP2C19 | 9296349, 18787056 Closed in the default model.
MAR12367: glucuronidation of S-3-hydroxy ibuprofen | UDP-glucuronate + 3-hydroxy S-ibuprofen => UDP + 3-hydroxy S-ibuprofen-glucuronide | endoplasmic reticulum | 2.4.1.17 | UGT2B7 or UGT1A9 or UGT1A3 | 9515184
MAR12892: 3HIBUPGLUC_Sitr | 3-hydroxy S-ibuprofen-glucuronide [endoplasmic reticulum] <=> 3-hydroxy S-ibuprofen-glucuronide [cytosol] | several | - | - | -
MAR12365: release of 3-hydroxy S-ibuprofen-glucuronide into hepatic vein | 3-hydroxy S-ibuprofen-glucuronide [cytosol] <=> 3-hydroxy S-ibuprofen-glucuronide [extracellular] | several | - | - | 9515184
MAR13022: 3HIBUP_Sitr | 3-hydroxy S-ibuprofen [endoplasmic reticulum] <=> 3-hydroxy S-ibuprofen [cytosol] | several | - | - | -
MAR12368: release of S-3-hydroxy-ibuprofen into hepatic vein | 3-hydroxy S-ibuprofen [cytosol] <=> 3-hydroxy S-ibuprofen [extracellular] | several | - | - | 9515184
MAR12749: oxidation of S-3-hydroxy ibuprofen to S-carboxy ibuprofen | O2 + 3-hydroxy S-ibuprofen => H+ + H2O + S-carboxy ibuprofen | cytosol | 1.14.13.- | CYP2C9 | 9515184, 12296989, 9296349 Closed in the default model.
MAR12529: release of S-carboxy ibuprofen into hepatic vein | S-carboxy ibuprofen [cytosol] <=> S-carboxy ibuprofen [extracellular] | several | - | - | 9515184
MAR12936: CARIBUP_Sitr | S-carboxy ibuprofen [cytosol] <=> S-carboxy ibuprofen [endoplasmic reticulum] | several | - | - | -
MAR12528: glucuronidation of S-carboxy ibuprofen | UDP-glucuronate + S-carboxy ibuprofen => UDP + S-carboxy ibuprofen glucuronide | endoplasmic reticulum | 2.4.1.17 | UGT2B7 or UGT1A9 or UGT1A3 | 9515184
MAR12937: CARIBUPGLU_Sitr | S-carboxy ibuprofen glucuronide [cytosol] <=> S-carboxy ibuprofen glucuronide [endoplasmic reticulum] | several | - | - | -
MAR12737: thioesterification of ibuprofen_R in hepatocytes | ATP + CoA + ibuprofen-R => AMP + PPi + ibuprofen-CoA-R form | cytosol | 6.2.1.3 | ACSL1 | 10725307, 1859831, 8381432, 18988084
MAR12741: chiral conversion of R to S form of iburpofen in hepatocytes | ibuprofen-CoA-R form <=> ibuprofen-CoA-S form | cytosol | 5.1.99.4 | AMACR | 8381432, 19949916
MAR12744: hydrolysis of ibuprofen-CoA in hepatocytes | H2O + ibuprofen-CoA-S form => CoA + H+ + ibuprofen-S | cytosol | 3.1.2.2, 3.1.2.27, 3.1.2.- | ACOT8 or ACOT2 or ACOT11 or ACOT4 | 9299485
MAR12745: taurine conjugation of S-ibuprofen | taurine + ibuprofen-CoA-S form => CoA + H+ + taurine conjugate of S-ibuprofen | cytosol | - | - | -
MAR12853: release of taurine conjugate of S-ibuprofen into hepatic vein | taurine conjugate of S-ibuprofen [cytosol] <=> taurine conjugate of S-ibuprofen [extracellular] | several | - | - | 9515184
MAR12743: passive diffusion of ibuprofen_R | ibuprofen-R [extracellular] <=> ibuprofen-R [cytosol] | several | - | - | 20726987
MAR12955: IBUP_Ritr | ibuprofen-R [cytosol] <=> ibuprofen-R [endoplasmic reticulum] | several | - | - | -
MAR12738: oxidation of R-ibuprofen to 2-hydroxy-ibuprofen in heaptocytes | H+ + NADPH + O2 + ibuprofen-R => H2O + NADP+ + 2-hydroxy-R-ibuprofen | endoplasmic reticulum | 1.14.13.-, 1.14.14.1 | CYP2C9 or CYP2C8 or CYP3A4 or CYP2C19 | 9296349, 18787056 Closed in the default model.
MAR12886: 2HIBUP_Ritr | 2-hydroxy-R-ibuprofen [endoplasmic reticulum] <=> 2-hydroxy-R-ibuprofen [cytosol] | several | - | - | -
MAR12354: release of R-2-hydroxy-ibuprofen into hepatic vein | 2-hydroxy-R-ibuprofen [cytosol] <=> 2-hydroxy-R-ibuprofen [extracellular] | several | - | - | 9515184
MAR12739: oxidation of R-ibuprofen to 3-hydroxy-ibuprofen in heaptocytes | H+ + NADPH + O2 + ibuprofen-R => H2O + NADP+ + 3-hydroxy R-ibuprofen | endoplasmic reticulum | 1.14.13.-, 1.14.14.1 | CYP2C9 or CYP2C8 or CYP3A4 or CYP2C19 | 9296349, 18787056 Closed in the default model.
MAR12891: 3HIBUP_Ritr | 3-hydroxy R-ibuprofen [endoplasmic reticulum] <=> 3-hydroxy R-ibuprofen [cytosol] | several | - | - | -
MAR12366: release of R-3-hydroxy-ibuprofen into hepatic vein | 3-hydroxy R-ibuprofen [cytosol] <=> 3-hydroxy R-ibuprofen [extracellular] | several | - | - | 9515184
MAR12740: oxidation of R-3-hydroxy ibuprofen to R-carboxy ibuprofen | O2 + 3-hydroxy R-ibuprofen => H+ + H2O + R-carboxy ibuprofen | cytosol | 1.14.13.- | CYP2C9 | 9515184, 12296989, 9296349 Closed in the default model.
MAR12527: release of R-carboxy ibuprofen into hepatic vein | R-carboxy ibuprofen [cytosol] <=> R-carboxy ibuprofen [extracellular] | several | - | - | 9515184
MAR12755: uptake of Losartan-E3174 into hepatocytes via diffusion | Losartan-E3174/ losartan-M6 [extracellular] <=> Losartan-E3174/ losartan-M6 [cytosol] | several | - | - | 16029066
MAR12757: uptake of Losartan-E3174 into hepatocytes | chloride [cytosol] + Losartan-E3174/ losartan-M6 [extracellular] <=> chloride [extracellular] + Losartan-E3174/ losartan-M6 [cytosol] | several | - | - | 12024214
MAR12771: uptake of Losartan-N2-glucuronide / Losartan-M7 into hepatocytes | chloride [cytosol] + Losartan-N2-glucuronide / Losartan-M7 [extracellular] <=> chloride [extracellular] + Losartan-N2-glucuronide / Losartan-M7 [cytosol] | several | - | - | 12024214
MAR12772: uptake of losartan via antiport into enterocytes | chloride [cytosol] + Losartan [extracellular] <=> chloride [extracellular] + Losartan [cytosol] | several | - | - | 12024214
MAR12859: efflux of Torasemide-M1 into hepatic vein | chloride [extracellular] + Torasemide-M1 [cytosol] <=> chloride [cytosol] + Torasemide-M1 [extracellular] | several | - | - | 9474471
MAR12861: efflux of Torasemide-M3 into hepatic vein | chloride [extracellular] + Torasemide-M3 [cytosol] <=> chloride [cytosol] + Torasemide-M3 [extracellular] | several | - | - | 9474471
MAR12863: efflux of Torasemide-M5 into hepatic vein | chloride [extracellular] + Torasemide-M5 [cytosol] <=> chloride [cytosol] + Torasemide-M5 [extracellular] | several | - | - | 9474471
MAR12866: efflux of Torasemide into hepatic vein | chloride [extracellular] + Torasemide [cytosol] <=> chloride [cytosol] + Torasemide [extracellular] | several | - | - | 9474471
MAR12865: uptake of torasemide into enterocytes via antiport | HCO3- [cytosol] + Torasemide [extracellular] <=> HCO3- [extracellular] + Torasemide [cytosol] | several | - | - | -
MAR12346: uptake of 2-hydroxy-atorvastatin-acid into hepatocytes | HCO3- [cytosol] + 2-hydroxy-atorvastatin-acid / ortho-hydroxy-atorvastatin acid [extracellular] <=> HCO3- [extracellular] + 2-hydroxy-atorvastatin-acid / ortho-hydroxy-atorvastatin acid [cytosol] | several | - | SLCO1B1 or SLCO2B1 | -
MAR12352: uptake of 2-hydroxy-atorvastatin-lactone into hepatocytes | HCO3- [cytosol] + 2-hydroxy-atorvastatin-lactone / ortho-hydroxy-atorvastatin lactone [extracellular] <=> HCO3- [extracellular] + 2-hydroxy-atorvastatin-lactone / ortho-hydroxy-atorvastatin lactone [cytosol] | several | - | SLCO1B1 or SLCO2B1 | -
MAR12362: uptake of 3-alpha-5-beta-dihydroxy pravastatin by hepatocytes | HCO3- [cytosol] + 3'-alpha,5'beta-dihydroxy-pravastatin / 3'-alpha5'beta6'beta-trihydroxy pravastatin [extracellular] <=> HCO3- [extracellular] + 3'-alpha,5'beta-dihydroxy-pravastatin / 3'-alpha5'beta6'beta-trihydroxy pravastatin [cytosol] | several | - | SLCO1B1 or SLCO2B1 | 17177112
MAR12378: uptake of 3-hydroxy pravastatin by hepatocytes | HCO3- [cytosol] + 3'-S-hydroxy-pravastatin [extracellular] <=> HCO3- [extracellular] + 3'-S-hydroxy-pravastatin [cytosol] | several | - | SLCO1B1 or SLCO2B1 | 17177112
MAR12385: uptake of 3-alpha-iso-pravastatin by hepatocytes | HCO3- [cytosol] + 3-alpha-iso-pravastatin [extracellular] <=> HCO3- [extracellular] + 3-alpha-iso-pravastatin [cytosol] | several | - | SLCO1B1 or SLCO2B1 | 17177112
MAR12396: uptake of 4-hydroxy-atorvastatin-acid into hepatocytes | HCO3- [cytosol] + 4-hydroxy-atorvastatin-acid / para-hydroxy-atorvastatin acid [extracellular] <=> HCO3- [extracellular] + 4-hydroxy-atorvastatin-acid / para-hydroxy-atorvastatin acid [cytosol] | several | - | SLCO1B1 or SLCO2B1 | -
MAR12401: uptake of 4-hydroxy-atorvastatin-lactone into hepatocytes | HCO3- [cytosol] + 4-hydroxy-atorvastatin-lactone / para-hydroxy-atorvastatin lactone [extracellular] <=> HCO3- [extracellular] + 4-hydroxy-atorvastatin-lactone / para-hydroxy-atorvastatin lactone [cytosol] | several | - | SLCO1B1 or SLCO2B1 | -
MAR12431: uptake of 6-epi-pravastatin by hepatocytes | HCO3- [cytosol] + 6-epipravastatin [extracellular] <=> HCO3- [extracellular] + 6-epipravastatin [cytosol] | several | - | SLCO1B1 or SLCO2B1 | 17177112
MAR12510: uptake of atorvastatin by enterocytes | HCO3- [cytosol] + atorvastatin-acid [extracellular] <=> HCO3- [extracellular] + atorvastatin-acid [cytosol] | several | - | SLCO2B1 | -
MAR12518: uptake of atorvastatin-lactone into hepatocytes | HCO3- [cytosol] + atorvastatin-lactone [extracellular] <=> HCO3- [extracellular] + atorvastatin-lactone [cytosol] | several | - | SLCO1B1 or SLCO2B1 | -
MAR12727: uptake of fluvastatin by enterocytes | HCO3- [cytosol] + fluvastatin [extracellular] <=> HCO3- [extracellular] + fluvastatin [cytosol] | several | - | SLCO2B1 | -
MAR12820: uptake of pitavastatin by enterocytes | HCO3- [cytosol] + pitavastatin [extracellular] <=> HCO3- [extracellular] + pitavastatin [cytosol] | several | - | SLCO1A2 or SLCO2B1 | -
MAR12826: uptake of pravastatin by enterocytes | HCO3- [cytosol] + pravastatin [extracellular] <=> HCO3- [extracellular] + pravastatin [cytosol] | several | - | SLCO2B1 | 12724351
MAR12835: uptake of rosuvastatin by enterocytes | HCO3- [cytosol] + rosuvastatin [extracellular] <=> HCO3- [extracellular] + rosuvastatin [cytosol] | several | - | SLCO1A2 or SLCO2B1 | -
MAR12828: efflux of rosuvastatin by BCRP from the enterocytes into lumen | ATP [cytosol] + H2O [cytosol] + rosuvastatin [cytosol] => ADP [cytosol] + H+ [cytosol] + Pi [cytosol] + rosuvastatin [extracellular] | several | 7.6.2.2 | ABCG2 | - Closed in the default model.
MAR12834: exit of rosuvastatin into hepatic vein | rosuvastatin [cytosol] <=> rosuvastatin [extracellular] | several | - | - | 11256847, 14693307
MAR13018: RSVitr | rosuvastatin [cytosol] <=> rosuvastatin [endoplasmic reticulum] | several | - | - | -
MAR12792: demethylation of rosuvastatin in hepatocytes | H+ + NADPH + O2 + rosuvastatin => formaldehyde + H2O + NADP+ + N-desmethyl-rosuvastatin | endoplasmic reticulum | 1.14.13.- | CYP2C9 or CYP2C19 | 14693307, 11256847, 22108655 Closed in the default model.
MAR12970: NDERSVitr | N-desmethyl-rosuvastatin [cytosol] <=> N-desmethyl-rosuvastatin [endoplasmic reticulum] | several | - | - | -
MAR12829: glucuronidation of rosuvastatin in hepatocytes | UDP-glucuronate + rosuvastatin => UDP + rosuvastatin-glucuronide | endoplasmic reticulum | - | UGT1A1 or UGT1A3 or UGT2B7 | 14693307, 11256847, 22108655, 26412035
MAR12830: spontaneous conversion to rosuvastatin-5S-lactone in hepatocytes | rosuvastatin-glucuronide => glucuronate + rosuvastatin-5S-lactone | endoplasmic reticulum | - | - | 14693307, 11256847, 22108655, 11950779, 15801541
MAR12981: RSVLACitr | rosuvastatin-5S-lactone [cytosol] <=> rosuvastatin-5S-lactone [endoplasmic reticulum] | several | - | - | -